One subsystem of BF_BR_Cellulose (itsamit/BovineGut), a genome-scale metabolic model of an organism or community that the file does not name: 30 reactions and 44 genes.
The model file names no subsystems; reactions are grouped by the subsystem or pathway that their identifiers have in BiGG, VMH, KEGG or MetaCyc, so a group may be only a fragment of its pathway.

1. N-Acetyl-L-aspartate amidohydrolase, EC 3.5.1.15
   N-Acetyl-L-aspartate + H2O ⇌ Acetate + L-Aspartate  (c0br)
   Genes: fig|6666666.1104739.peg.375

2. L-Aspartic acid:oxygen oxidoreductase (deaminating), EC 1.4.3.16, 1.4.3.2
   O2 + H2O + L-Aspartate → H2O2 + NH3 + Oxaloacetate  (c0br)
   Genes: fig|6666666.1104739.peg.541

3. L-Aspartate:2-oxoglutarate aminotransferase, EC 2.6.1.1
   2-Oxoglutarate + L-Aspartate ⇌ L-Glutamate + Oxaloacetate  (c0br)
   Genes: fig|6666666.1104739.peg.1601 or fig|6666666.1104739.peg.739 or fig|6666666.1104739.peg.1702 or fig|6666666.1104739.peg.744 or fig|6666666.1104739.peg.1002 or fig|6666666.1104739.peg.1310

4. L glutamine D fructose 6 phosphate isomerase deaminating, EC 2.6.1.16
   L-Glutamine + D-fructose-6-phosphate ⇌ L-Glutamate + D-Glucosamine phosphate  (c0br)
   Genes: fig|6666666.1104739.peg.394 or fig|6666666.1104739.peg.1538

5. L-Glutamate:ammonia ligase (ADP-forming), EC 6.3.1.2
   ATP + NH3 + L-Glutamate → ADP + Phosphate + L-Glutamine + H+  (c0br)
   Genes: fig|6666666.1104739.peg.1521 or fig|6666666.1104739.peg.606

6. L-Glutamine amidohydrolase, EC 3.5.1.2, 3.5.1.38, 6.3.5.4
   H2O + L-Glutamine → NH3 + L-Glutamate  (c0br)
   Genes: fig|6666666.1104739.peg.451

7. L-Glutamate:NADP+ oxidoreductase (deaminating), EC 1.4.1.3, 1.4.1.4
   H2O + NADP + L-Glutamate ⇌ NADPH + NH3 + 2-Oxoglutarate + H+  (c0br)
   Genes: fig|6666666.1104739.peg.1142

8. L-Glutamate:NADP+ oxidoreductase (transaminating), EC 1.4.1.13
   NADP + 2 L-Glutamate ⇌ NADPH + 2-Oxoglutarate + L-Glutamine + H+  (c0br)
   Genes: (fig|6666666.1104739.peg.226) and (fig|6666666.1104739.peg.225)

9. L-aspartate:L-glutamine amido-ligase (AMP-forming), EC 6.3.5.4
   L-Glutamine + ATP + H2O + L-Aspartate → L-Asparagine + 2 H+ + AMP + L-Glutamate + PPi  (c0br)
   Genes: unknown gene

10. L glutamate 1 carboxy lyase 4 aminobutanoate forming, EC 4.1.1.15
   L-Glutamate + H+ → CO2 + GABA  (c0br)
   Genes: fig|6666666.1104739.peg.1387

11. L-Citrulline:L-aspartate ligase (AMP-forming), EC 6.3.4.5
   ATP + L-Aspartate + Citrulline ⇌ PPi + AMP + 2 H+ + L-Argininosuccinate  (c0br)
   Genes: fig|6666666.1104739.peg.316

12. 2 Nomega L argininosuccinate arginine lyase fumarate forming, EC 4.3.2.1
   L-Argininosuccinate ⇌ L-Arginine + Fumarate  (c0br)
   Genes: fig|6666666.1104739.peg.317

13. L-Alanine:glyoxylate aminotransferase, EC 2.6.1.44
   Glyoxalate + L-Alanine ⇌ Pyruvate + Glycine  (c0br)
   Genes: (fig|6666666.1104739.peg.1377) and (fig|6666666.1104739.peg.1377)

14. Carbon dioxide ammonia ligase ADP forming carbamate phosphorylating, EC 6.3.4.16, 6.3.4.16-
   H2O + 2 ATP + CO2 + NH3 ⇌ Carbamoylphosphate + 2 ADP + Phosphate + 3 H+  (c0br)
   Genes: fig|6666666.1104739.peg.180

15. N-Acetyl-L-aspartate amidohydrolase, EC 3.5.1.15
   N-Acetyl-L-aspartate + H2O ⇌ Acetate + L-Aspartate  (c0bf)
   Genes: fig|6666666.1032887.peg.434

16. L-Aspartic acid:oxygen oxidoreductase (deaminating), EC 1.4.3.16, 1.4.3.2
   O2 + H2O + L-Aspartate → H2O2 + NH3 + Oxaloacetate  (c0bf)
   Genes: fig|6666666.1032887.peg.3538

17. L-Aspartate:2-oxoglutarate aminotransferase, EC 2.6.1.1
   2-Oxoglutarate + L-Aspartate ⇌ L-Glutamate + Oxaloacetate  (c0bf)
   Genes: fig|6666666.1032887.peg.4031 or fig|6666666.1032887.peg.812

18. L-Glutamate:ammonia ligase (ADP-forming), EC 6.3.1.2
   ATP + NH3 + L-Glutamate → ADP + Phosphate + L-Glutamine + H+  (c0bf)
   Genes: fig|6666666.1032887.peg.3919 or fig|6666666.1032887.peg.4129 or fig|6666666.1032887.peg.3149

19. L-aspartate:L-glutamine amido-ligase (AMP-forming), EC 6.3.5.4
   L-Glutamine + H2O + ATP + L-Aspartate → L-Asparagine + PPi + AMP + L-Glutamate + 2 H+  (c0bf)
   Genes: fig|6666666.1032887.peg.1358 or fig|6666666.1032887.peg.3916 or fig|6666666.1032887.peg.1357 or fig|6666666.1032887.peg.1625

20. L-Glutamate:NADP+ oxidoreductase (deaminating), EC 1.4.1.3, 1.4.1.4
   H2O + NADP + L-Glutamate ⇌ NADPH + NH3 + 2-Oxoglutarate + H+  (c0bf)
   Genes: fig|6666666.1032887.peg.618

21. L-Glutamate:NADP+ oxidoreductase (transaminating), EC 1.4.1.13
   NADP + 2 L-Glutamate ⇌ NADPH + 2-Oxoglutarate + L-Glutamine + H+  (c0bf)
   Genes: (fig|6666666.1032887.peg.3917) and (fig|6666666.1032887.peg.801 or fig|6666666.1032887.peg.3918)

22. L-Alanine:2-oxoglutarate aminotransferase, EC 2.6.1.2
   2-Oxoglutarate + L-Alanine ⇌ Pyruvate + L-Glutamate  (c0bf)

23. L glutamate 1 carboxy lyase 4 aminobutanoate forming, EC 4.1.1.15
   L-Glutamate + H+ → CO2 + GABA  (c0bf)
   Genes: fig|6666666.1032887.peg.772 or fig|6666666.1032887.peg.2964

24. L-glutamine:D-fructose-6-phosphate isomerase (deaminating), EC 2.6.1.16
   L-Glutamine + D-fructose-6-phosphate ⇌ L-Glutamate + D-Glucosamine phosphate  (c0bf)

25. L-Glutamine amidohydrolase, EC 3.5.1.2, 3.5.1.38, 6.3.5.4
   H2O + L-Glutamine → NH3 + L-Glutamate  (c0bf)
   Genes: fig|6666666.1032887.peg.792

26. L-Aspartate:ammonia ligase (AMP-forming), EC 6.3.1.1, 6.3.5.4
   ATP + NH3 + L-Aspartate → PPi + AMP + 2 H+ + L-Asparagine  (c0bf)
   Genes: fig|6666666.1032887.peg.2715

27. L-Citrulline:L-aspartate ligase (AMP-forming), EC 6.3.4.5
   ATP + L-Aspartate + Citrulline ⇌ PPi + AMP + 2 H+ + L-Argininosuccinate  (c0bf)
   Genes: fig|6666666.1032887.peg.2480

28. 2 Nomega L argininosuccinate arginine lyase fumarate forming, EC 4.3.2.1
   L-Argininosuccinate ⇌ L-Arginine + Fumarate  (c0bf)
   Genes: fig|6666666.1032887.peg.19

29. L-Aspartate ammonia-lyase, EC 3.5.1.38, 4.3.1.1
   L-Aspartate ⇌ NH3 + Fumarate  (c0bf)
   Genes: fig|6666666.1032887.peg.2763

30. Carbon dioxide ammonia ligase ADP forming carbamate phosphorylating, EC 6.3.4.16, 6.3.4.16-
   H2O + 2 ATP + CO2 + NH3 → Carbamoylphosphate + 2 ADP + Phosphate + 3 H+  (c0bf)
   Genes: fig|6666666.1032887.peg.1678 Closed in the default model.

Genes: fig|6666666.1104739.peg.541, fig|6666666.1104739.peg.317, fig|6666666.1104739.peg.375, fig|6666666.1104739.peg.1377, fig|6666666.1104739.peg.394, fig|6666666.1104739.peg.1538, fig|6666666.1104739.peg.1521, fig|6666666.1104739.peg.606, fig|6666666.1104739.peg.180, fig|6666666.1104739.peg.451, fig|6666666.1104739.peg.1142, fig|6666666.1104739.peg.1601, fig|6666666.1104739.peg.739, fig|6666666.1104739.peg.1702, fig|6666666.1104739.peg.744, fig|6666666.1104739.peg.1002, fig|6666666.1104739.peg.1310, fig|6666666.1104739.peg.1387, fig|6666666.1104739.peg.316, fig|6666666.1104739.peg.226, fig|6666666.1104739.peg.225, fig|6666666.1032887.peg.3538, fig|6666666.1032887.peg.1358, fig|6666666.1032887.peg.3916, fig|6666666.1032887.peg.1357, fig|6666666.1032887.peg.1625, fig|6666666.1032887.peg.19, fig|6666666.1032887.peg.434, fig|6666666.1032887.peg.2715, fig|6666666.1032887.peg.3919, fig|6666666.1032887.peg.4129, fig|6666666.1032887.peg.3149, fig|6666666.1032887.peg.1678, fig|6666666.1032887.peg.792, fig|6666666.1032887.peg.618, fig|6666666.1032887.peg.4031, fig|6666666.1032887.peg.812, fig|6666666.1032887.peg.772, fig|6666666.1032887.peg.2964, fig|6666666.1032887.peg.2480, fig|6666666.1032887.peg.3917, fig|6666666.1032887.peg.801, fig|6666666.1032887.peg.3918, fig|6666666.1032887.peg.2763

Subsystem: Alanine, aspartate and glutamate metabolism